Arginine and proline metabolism in Sinorhizobium meliloti 2011
Subsystem of Path2Models BMID000000142806, a genome-scale metabolic model of Sinorhizobium meliloti 2011. It holds 51 reactions and 63 genes.
The model assigns no subsystems; reactions are grouped by the KEGG pathway of their KEGG reaction, so a group may be only a fragment of its pathway. Arrows are two-way because the pipeline did not curate directions.

1. L-Glutamate:ammonia ligase (ADP-forming) (MNXR32767_i), EC 6.3.1.2
   H(+) + L-glutamine zwitterion + ADP + phosphate <=> NH4(+) + ATP + L-glutamate  (intracellular)
   Genes: SM2011_b20745 or SM2011_c00762 or SM2011_c00948 or SM2011_c01594 or SM2011_c01973 or SM2011_c02352 or SM2011_c02613 or SM2011_c00486

2. L-glutamate:NAD+ oxidoreductase (deaminating) (MNXR32818_i), EC 1.4.1.2, 1.4.1.3, 1.4.1.4
   H2O + NAD(+) + L-glutamate <=> H(+) + NADH(2-) + NH4(+) + 2-oxoglutarate  (intracellular)
   Genes: SM2011_c04085 or SM2011_a0228 or SM2011_c01578 or SM2011_c01814 or SM2011_c04026 or SM2011_c04028 or SM2011_c04386

3. L-Glutamate:NADP+ oxidoreductase (deaminating) (MNXR33333_i), EC 1.4.1.13, 1.4.1.2, 1.4.1.3, 1.4.1.4
   H2O + NADP(+) + L-glutamate <=> H(+) + NH4(+) + 2-oxoglutarate + NADPH  (intracellular)
   Genes: SM2011_a0228 or SM2011_c01578 or SM2011_c01814 or SM2011_c04026 or SM2011_c04028 or SM2011_c04085 or SM2011_c04386

4. N2-Acetyl-L-ornithine:2-oxoglutarate aminotransferase (MNXR30610_i), EC 2.6.1.11
   2-oxoglutarate + N(2)-acetyl-L-ornithine zwitterion <=> 2-acetamido-5-oxopentanoate + L-glutamate  (intracellular)
   Genes: SM2011_c02138

5. N-acetyl-L-glutamate-5-semialdehyde:NADP+ 5-oxidoreductase (phosphrylating) (MNXR571_i), EC 1.2.1.38
   H(+) + N-acetyl-L-gamma-glutamyl phosphate(3-) + NADPH <=> 2-acetamido-5-oxopentanoate + NADP(+) + phosphate  (intracellular)
   Genes: SM2011_c01801

6. (S)-1-pyrroline-5-carboxylate:NADP+ oxidoreductase (MNXR32829_i), EC 1.5.1.12
   2 H2O + (S)-1-pyrroline-5-carboxylate + NADP(+) <=> H(+) + NADPH + L-glutamate  (intracellular)
   Genes: SM2011_c02181

7. L-Glutamine amidohydrolase (MNXR32746_i), EC 1.4.1.13, 1.4.7.1, 3.5.1.2, 3.5.1.38, 4.3.3.6, 6.3.5.4, 6.3.5.5
   H2O + L-glutamine zwitterion <=> NH4(+) + L-glutamate  (intracellular)
   Genes: SM2011_c00486 or SM2011_b20745 or SM2011_c00762 or SM2011_c00948 or SM2011_c01594 or SM2011_c01973 or SM2011_c02352 or SM2011_c02613

8. (S)-1-pyrroline-5-carboxylate:NAD+ oxidoreductase (MNXR32068_i), EC 1.5.1.-, 1.5.1.12
   2 H2O + (S)-1-pyrroline-5-carboxylate + NAD(+) <=> H(+) + NADH(2-) + L-glutamate  (intracellular)
   Genes: SM2011_c02181

9. acetyl-CoA:L-glutamate N-acetyltransferase (MNXR30582_i), EC 2.1.4.1, 2.3.1.1
   H(+) + CoA + N-acetyl-L-glutamate(2-) <=> acetyl-CoA(4-) + L-glutamate  (intracellular)
   Genes: SM2011_c02450

10. N2-Acetyl-L-ornithine:L-glutamate N-acetyltransferase (MNXR33559_i), EC 2.3.1.35
   L-ornithinium(1+) + N-acetyl-L-glutamate(2-) <=> N(2)-acetyl-L-ornithine zwitterion + L-glutamate  (intracellular)
   Genes: SM2011_c02450 or SM2011_a1836

11. N2-Acetyl-L-ornithine amidohydrolase (MNXR437_i), EC 3.5.1.14, 3.5.1.16
   H2O + N(2)-acetyl-L-ornithine zwitterion <=> L-ornithinium(1+) + acetate  (intracellular)
   Genes: SM2011_a1836 or SM2011_c02450

12. Carbamoyl-phosphate:L-ornithine carbamoyltransferase (MNXR3940_i), EC 2.1.3.3
   H(+) + L-citrulline zwitterion + phosphate <=> L-ornithinium(1+) + carbamoyl phosphate(2-)  (intracellular)
   Genes: SM2011_a0695

13. L-Arginine amidinohydrolase (MNXR780_i), EC 3.5.3.1
   H2O + L-argininium(1+) <=> L-ornithinium(1+) + urea  (intracellular)
   Genes: SM2011_a1711 or SM2011_c03091

14. L-ornithine carboxy-lyase (putrescine-forming) (MNXR3986_i), EC 4.1.1.17
   H(+) + L-ornithinium(1+) <=> putrescine + CO(2)  (intracellular)
   Genes: SM2011_a0680 or SM2011_c02983

15. Urea amidohydrolase (MNXR5297_i), EC 3.5.1.5
   2 H(+) + urea + H2O <=> CO(2) + 2 NH4(+)  (intracellular)
   Genes: SM2011_c01837 or SM2011_c01939 or SM2011_c01941

16. ATP:carbamate phosphotransferase (MNXR1064_i), EC 2.7.2.2
   2 H(+) + carbamoyl phosphate(2-) + ADP <=> CO(2) + NH4(+) + ATP  (intracellular)
   Genes: SM2011_a0697

17. L-arginine carboxy-lyase (agmatine-forming) (MNXR778_i), EC 4.1.1.19
   H(+) + L-argininium(1+) <=> CO(2) + agmatinium(2+)  (intracellular)
   Genes: SM2011_a0682

18. Agmatine amidinohydrolase (MNXR558_i), EC 3.5.3.11
   H2O + agmatinium(2+) <=> urea + putrescine  (intracellular)
   Genes: SM2011_c01802 or SM2011_c01967

19. carboxyspermidine carboxy-lyase (spermidine-forming) (MNXR61034_i), EC 4.1.1.-, 4.1.1.96
   H(+) + carboxyspermidine <=> spermidine(3+) + CO(2)  (intracellular)
   Genes: SM2011_b21631

20. carboxynorspermidine carboxy-lyase (norspermidine-forming) (MNXR61035_i), EC 4.1.1.-, 4.1.1.96
   H(+) + carboxynorspermidine <=> CO(2) + bis(3-azaniumylpropyl)azanium  (intracellular)
   Genes: SM2011_b21631

21. Carbon-dioxide:ammonia ligase (ADP-forming,carbamate-phosphorylating) (MNXR6370_i), EC 6.3.4.16
   3 H(+) + carbamoyl phosphate(2-) + 2 ADP + phosphate <=> CO(2) + NH4(+) + H2O + 2 ATP  (intracellular)
   Genes: SM2011_a0697

22. 4-Guanidinobutanamide amidohydrolase (MNXR55041_i), EC 3.5.1.4
   H2O + 4-guanidiniumylbutanamide(1+) <=> 4-guanidinobutanoic acid zwitterion + NH4(+)  (intracellular)
   Genes: SM2011_a2363

23. R07415 (MNXR2613_i), EC 1.4.3.-
   gamma-L-glutamylputrescinium(1+) + H2O + dioxygen <=> gamma-glutamyl-gamma-aminobutyraldehyde + NH4(+) + hydrogen peroxide  (intracellular)
   Genes: SM2011_c00761 or SM2011_c01972

24. L-Arginine iminohydrolase (MNXR777_i), EC 3.5.3.15, 3.5.3.6
   H2O + L-argininium(1+) <=> NH4(+) + L-citrulline zwitterion  (intracellular)
   Genes: SM2011_a0693 or SM2011_a1670

25. L-Citrulline:L-aspartate ligase (AMP-forming) (MNXR783_i), EC 6.3.4.5
   H(+) + diphosphate(3-) + AMP + (N(omega)-L-arginino)succinate(1-) <=> L-citrulline zwitterion + ATP + L-aspartate(1-)  (intracellular)
   Genes: SM2011_c03826

26. N-acetyl-L-citrulline amidohydrolase (MNXR8886_i), EC 3.5.1.16, 3.5.1.-
   H2O + N-acetyl-L-citrullinate <=> L-citrulline zwitterion + acetate  (intracellular)
   Genes: SM2011_a1836

27. L-Arginine,NADPH:oxygen oxidoreductase (nitric-oxide-forming) (MNXR7577_i), EC 1.14.13.165, 1.14.13.39
   4 H2O + 2 L-citrulline zwitterion + 2 nitric oxide + 3 NADP(+) <=> H(+) + 4 dioxygen + 3 NADPH + 2 L-argininium(1+)  (intracellular)
   Genes: SM2011_a0693 or SM2011_a1670

28. 2-(Nomega-L-arginino)succinate arginine-lyase (fumarate-forming) (MNXR782_i), EC 4.3.2.1
   L-argininium(1+) + fumarate(2-) <=> (N(omega)-L-arginino)succinate(1-)  (intracellular)
   Genes: SM2011_b21094 or SM2011_c00725

29. L-arginine:pyruvate aminotransferase (MNXR8796_i), EC 2.6.1.84
   pyruvate + L-argininium(1+) <=> 5-guanidino-2-oxopentanoate + L-alanine zwitterion  (intracellular)
   Genes: SM2011_c02262

30. L-ornithine ammonia-lyase (cyclizing; L-proline-forming) (MNXR3985_i), EC 4.3.1.12
   L-ornithinium(1+) <=> L-proline + NH4(+)  (intracellular)
   Genes: SM2011_a0486 or SM2011_a1871 or SM2011_b20433 or SM2011_b21494

31. L-Proline:NAD+ 5-oxidoreductase (MNXR4062_i), EC 1.5.1.2, 1.5.99.8
   H(+) + H(+) + NADH(2-) + (S)-1-pyrroline-5-carboxylate <=> L-proline + NAD(+)  (intracellular)
   Genes: SM2011_b20003 or SM2011_c02677 or SM2011_c02181

32. trans-4-Hydroxy-L-proline:NAD+ 5-oxidoreductase (MNXR3011_i), EC 1.5.1.12, 1.5.1.2
   H(+) + H(+) + NADH(2-) + 1-pyrroline-3-hydroxy-5-carboxylate <=> NAD(+) + trans-4-hydroxy-L-proline zwitterion  (intracellular)
   Genes: SM2011_b20003 or SM2011_c02677

33. trans-4-Hydroxy-L-proline:NADP+ 5-oxidoreductase (MNXR3012_i), EC 1.5.1.12, 1.5.1.2
   H(+) + H(+) + NADPH + 1-pyrroline-3-hydroxy-5-carboxylate <=> NADP(+) + trans-4-hydroxy-L-proline zwitterion  (intracellular)
   Genes: SM2011_b20003 or SM2011_c02677

34. trans-4-Hydroxy-L-proline 2-epimerase (MNXR5442_i), EC 5.1.1.8
   cis-4-hydroxy-D-proline zwitterion <=> trans-4-hydroxy-L-proline zwitterion  (intracellular)
   Genes: SM2011_b20268

35. trans-4-Hydroxy-L-proline:(acceptor) oxidoreductase (MNXR59472_i), EC 1.5.-.-, 1.5.1.12, 1.5.99.8
   H(+) + FADH2 + 1-pyrroline-3-hydroxy-5-carboxylate <=> trans-4-hydroxy-L-proline zwitterion + FAD  (intracellular)
   Genes: SM2011_b20003 or SM2011_c02677

36. L-Proline:NADP+ 5-oxidoreductase (MNXR55820_i), EC 1.5.1.2
   2 H(+) + (S)-1-pyrroline-5-carboxylate + NADPH <=> L-proline + NADP(+)  (intracellular)
   Genes: SM2011_b20003 or SM2011_c02677 or SM2011_c02181

37. L-1-Pyrroline-3-hydroxy-5-carboxylate:NADP+ oxidoreductase (MNXR26535_i), EC 1.5.1.12
   2 H2O + NADP(+) + 1-pyrroline-3-hydroxy-5-carboxylate <=> H(+) + 4-hydroxy-L-glutamate(1-) + NADPH  (intracellular)
   Genes: SM2011_c02181

38. L-1-Pyrroline-3-hydroxy-5-carboxylate:NAD+ oxidoreductase (MNXR26532_i), EC 1.5.1.-, 1.5.1.12
   2 H2O + NAD(+) + 1-pyrroline-3-hydroxy-5-carboxylate <=> H(+) + NADH(2-) + 4-hydroxy-L-glutamate(1-)  (intracellular)
   Genes: SM2011_c02181

39. L-erythro-4-Hydroxyglutamate:NAD+ oxidoreductase (MNXR54919_i), EC 1.5.1.12, 1.5.99.8
   H2O + L-4-hydroxyglutamate semialdehyde + NAD(+) <=> 2 H(+) + NADH(2-) + 4-hydroxy-L-glutamate(1-)  (intracellular)
   Genes: SM2011_c02181

40. L-erythro-4-hydroxyglutamate:2-oxoglutarate aminotransferase (MNXR59766_i), EC 2.6.1.1, 2.6.1.23
   2-oxoglutarate + 4-hydroxy-L-glutamate(1-) <=> L-glutamate + D-4-hydroxy-2-oxoglutarate  (intracellular)
   Genes: SM2011_c01578 or SM2011_c04386 or SM2011_a0093 or SM2011_c01047

41. D-Aspartate:2-oxoglutarate aminotransferase (MNXR59767_i), EC 2.6.1.21
   4-hydroxy-L-glutamate(1-) + oxaloacetate <=> D-4-hydroxy-2-oxoglutarate + D-aspartate(1-)  (intracellular)
   Genes: SM2011_a0093 or SM2011_c01047 or SM2011_c01578 or SM2011_c04386

42. D-4-Hydroxy-2-oxoglutarate glyoxylate-lyase (MNXR56317_i), EC 4.1.1.3, 4.1.2.14, 4.1.3.16
   pyruvate + glyoxylate <=> D-4-hydroxy-2-oxoglutarate  (intracellular)
   Genes: SM2011_c02043 or SM2011_c03153

43. L-Glutamate 5-semialdehyde:NAD+ oxidoreductase (MNXR32297_i), EC 1.5.1.12
   H2O + L-glutamic 5-semialdehyde zwitterion + NAD(+) <=> 2 H(+) + NADH(2-) + L-glutamate  (intracellular)
   Genes: SM2011_c02181

44. ATP:L-glutamate 5-phosphotransferase (MNXR32778_i), EC 2.7.2.11
   ATP + L-glutamate <=> L-gamma-glutamyl phosphate(2-) + ADP  (intracellular)
   Genes: SM2011_c03252 or SM2011_c03776

45. L-glutamate-5-semialdehyde:NADP+ 5-oxidoreductase (phosphorylating) (MNXR2454_i), EC 1.2.1.41
   H(+) + L-gamma-glutamyl phosphate(2-) + NADPH <=> L-glutamic 5-semialdehyde zwitterion + NADP(+) + phosphate  (intracellular)
   Genes: SM2011_c03777

46. 4-aminobutanal:NAD+ 1-oxidoreductase (MNXR337_i), EC 1.2.1.-, 1.2.1.19, 1.2.1.3
   H2O + 4-ammoniobutanal + NAD(+) <=> 2 H(+) + NADH(2-) + 4-aminobutanoate  (intracellular)
   Genes: SM2011_c01656

47. L-proline:(acceptor) oxidoreductase (MNXR56693_i), EC 1.5.99.8
   H(+) + AH2 + (S)-1-pyrroline-5-carboxylate <=> L-proline + an oxidized electron acceptor  (intracellular)
   Genes: SM2011_c02181 or SM2011_b20003 or SM2011_c02677

48. R00135 (MNXR59113_i), EC 3.4.11.5
   H2O + a peptide <=> L-proline + a peptide  (intracellular)
   Genes: SM2011_c02547 or SM2011_c04031 or SM2011_c04033

49. ATP:N-acetyl-L-glutamate 5-phosphotransferase (MNXR382_i), EC 2.7.2.8
   ATP + N-acetyl-L-glutamate(2-) <=> N-acetyl-L-gamma-glutamyl phosphate(3-) + ADP  (intracellular)
   Genes: SM2011_c01726

50. N-Methylimidazolidine-2,4-dione amidohydrolase (ATP-hydrolysing) (MNXR6117_i), EC 3.5.2.14
   2 H(+) + N-carbamoylsarcosinate + ADP + phosphate <=> N-methylhydantoin + 2 H2O + ATP  (intracellular)
   Genes: SM2011_b20406

51. Creatinine amidohydrolase (MNXR6028_i), EC 3.5.2.10
   creatinine + H2O <=> creatine zwitterion  (intracellular)
   Genes: SM2011_c02977